Path2Models BMID000000141652: Nitrotoluene degradation
Organism: Nitrobacter hamburgensis (strain X14 / DSM 10229)
1 reaction and 5 genes.
The model assigns no subsystems; reactions are grouped by the KEGG pathway of their KEGG reaction, so a group may be only a fragment of its pathway. Arrows are two-way because the pipeline did not curate directions.

1. R08034, EC 1.12.7.2, 1.12.99.6, 1.2.7.1, 1.2.7.4, 1.2.99.2, 2.1.1.245
   2,4-Diamino-6-nitrotoluene ⇌ 2,4-Diamino-6-hydroxylaminotoluene  (intracellular)
   Genes: Nham_1307 or Nham_1453 or Nham_1455 or Nham_2606 or Nham_2607

Genes: Nham_1307, Nham_1453, Nham_1455, Nham_2606, Nham_2607